MetaCyc:L-phenylalanine biosynthesis III (cytosolic, plants) in an organism or community that the file does not name
Subsystem of Model Exported from COBRA Toolbox (emilpaulitz/PCM), a genome-scale metabolic model of an organism or community that the file does not name. It holds 8 reactions and 4 genes.

reaction | equation | compartment | EC | gene rule | PMID
prephenate hydro-lyase (decarboxylating; phenylpyruvate-forming) | H+, proton + Prephenate + 64.8142 prot_G00145 -> H2O, water + Phenylpyruvate + CO2, carbon dioxide | chloroplast | 4.2.1.91, 4.2.1.51 | ATN13_1G17170 | -
prephenate hydro-lyase (decarboxylating; phenylpyruvate-forming) (reversible) | H2O, water + Phenylpyruvate + CO2, carbon dioxide + 1.70005 prot_G00145 -> H+, proton + Prephenate | chloroplast | 4.2.1.91, 4.2.1.51 | ATN13_1G17170 | -
prephenate hydro-lyase (decarboxylating; phenylpyruvate-forming) | H+, proton + Prephenate + 66.7292 prot_G00431 -> H2O, water + Phenylpyruvate + CO2, carbon dioxide | chloroplast | 4.2.1.91, 4.2.1.51 | ATN13_2G27130 | -
prephenate hydro-lyase (decarboxylating; phenylpyruvate-forming) (reversible) | H2O, water + Phenylpyruvate + CO2, carbon dioxide + 1.75027 prot_G00431 -> H+, proton + Prephenate | chloroplast | 4.2.1.91, 4.2.1.51 | ATN13_2G27130 | -
prephenate hydro-lyase (decarboxylating; phenylpyruvate-forming) | H+, proton + Prephenate + 61.1389 prot_G00679 -> H2O, water + Phenylpyruvate + CO2, carbon dioxide | chloroplast | 4.2.1.91, 4.2.1.51 | ATN13_3G16940 | -
prephenate hydro-lyase (decarboxylating; phenylpyruvate-forming) (reversible) | H2O, water + Phenylpyruvate + CO2, carbon dioxide + 1.60364 prot_G00679 -> H+, proton + Prephenate | chloroplast | 4.2.1.91, 4.2.1.51 | ATN13_3G16940 | -
prephenate hydro-lyase (decarboxylating; phenylpyruvate-forming) | H+, proton + Prephenate + 66.4219 prot_G01241 -> H2O, water + Phenylpyruvate + CO2, carbon dioxide | chloroplast | 4.2.1.91, 4.2.1.51 | ATN13_5G29520 | -
prephenate hydro-lyase (decarboxylating; phenylpyruvate-forming) (reversible) | H2O, water + Phenylpyruvate + CO2, carbon dioxide + 1.74221 prot_G01241 -> H+, proton + Prephenate | chloroplast | 4.2.1.91, 4.2.1.51 | ATN13_5G29520 | -